Starch and sucrose metabolism in Bacillus cereus VD156
Subsystem of AGORA2 Bacillus cereus VD156, a genome-scale metabolic model of Bacillus cereus VD156, version 2.01. It holds 21 reactions and 19 genes.

1. Alpha-Amylase, Extracellular (Strch1 -> Strch2)
   8 H2O + starch, structure 1 (1,6-{7[1,4-Glc], 4[1,4-Glc]}) => 8 D-glucose + starch, structure 2 (1,6-{2[1,4-Glc], [1,4-Glc]})  (extracellular space)

2. Oligo-1, 6-Glucosidase (Strch2 ->Strch3), Extracellular
   H2O + starch, structure 2 (1,6-{2[1,4-Glc], [1,4-Glc]}) => D-glucose + Maltose  (extracellular space)

3. Alpha-Amylase, Extracellular (Glygn2 -> Glygn4)
   glycogen, structure 2 (glycogenin-1,6-{7[1,4-Glc], 4[1,4-Glc]}) + 8 H2O => 8 D-glucose + glycogen, structure 4 (glycogenin-1,6-{2[1,4-Glc], [1,4-Glc]})  (extracellular space)

4. Oligo-1, 6-Glucosidase (Glygn4 -> Glygn5), Extracellular
   glycogen, structure 4 (glycogenin-1,6-{2[1,4-Glc], [1,4-Glc]}) + H2O => D-glucose + glycogen, structure 5 (glycogenin-2[1,4-Glc])  (extracellular space)

5. Glucoamylase, Extracellular (Glygn5 -> Malt)
   glycogen, structure 5 (glycogenin-2[1,4-Glc]) + H2O => Tyr-194 of apo-glycogenin protein (primer for glycogen synthesis) + Maltose  (extracellular space)

6. Maltodextrin glucosidase (dextrin), EC 3.2.1.20
   Dextrin + 5 H2O => 6 D-glucose  (cytosol)
   Genes: IK7_RS08155 or WP_050552458.1 or WP_001044745.1

7. Sucrose:sucrose 1F-beta-D-fructosyltransferase
   2 Sucrose <=> 1F-beta-D-Fructosylsucrose + D-glucose  (cytosol)
   Genes: WP_000658370.1 or IK7_RS04385 or IK7_RS25400 or WP_000150183.1

8. glycogen synthase (ADPGlc), EC 2.4.1.21
   ADP alpha-D-glucoside(2-) => ADP + Glycogen + H+  (cytosol)
   Genes: IK7_RS03480

9. glycogen phosphorylase
   Glycogen + phosphate => D-Glucose 1-phosphate  (cytosol)
   Genes: IK7_RS03485 or WP_000494102.1

10. 3 phospho D glyceroyl phosphate alpha D glucose 1 phosphate 6 phosphotransferase
   3-Phospho-D-glyceroyl phosphate + D-Glucose 1-phosphate => 3-Phospho-D-glycerate + Alpha-D-Glucose 1,6-bisphosphate  (cytosol)
   Genes: IK7_RS04905

11. Glucose-1-phosphate cytidylyltransferase (EC 2.7.7.33)
   CTP + D-Glucose 1-phosphate + H+ <=> CDPglucose + Diphosphate  (cytosol)
   Genes: WP_000648807.1 or IK7_RS11920

12. D Glucose 1 phosphate D glucose 1 phosphate 6 phosphotransferase irreversible
   2 D-Glucose 1-phosphate + H+ => Alpha-D-Glucose 1,6-bisphosphate + D-glucose  (cytosol)
   Genes: WP_001227506.1

13. Isomaltose 6-alpha-D-glucanohydrolase, EC 3.2.1.10
   H2O + Isomaltose, Brachiose => 2 D-glucose  (cytosol)
   Genes: WP_001044745.1 or WP_050552458.1 or IK7_RS08155

14. Maltodextrin glucosidase (maltoheptaose), EC 3.2.1.1
   H2O + maltoheptaose => D-glucose + Maltohexaose  (cytosol)
   Genes: WP_050552458.1 or WP_001044745.1 or IK7_RS08155

15. Maltodextrin glucosidase (maltohexaose), EC 3.2.1.1
   H2O + Maltohexaose => D-glucose + maltopentaose  (cytosol)
   Genes: IK7_RS08155 or WP_001044745.1 or WP_050552458.1

16. Maltodextrin glucosidase (maltopentaose), EC 3.2.1.1
   H2O + maltopentaose => D-glucose + Maltotetraose  (cytosol)
   Genes: IK7_RS08155 or WP_001044745.1 or WP_050552458.1

17. Maltodextrin glucosidase (maltotetraose), EC 3.2.1.1
   H2O + Maltotetraose => D-glucose + maltotriose  (cytosol)
   Genes: IK7_RS08155 or WP_001044745.1 or WP_050552458.1

18. Maltodextrin Glucosidase (Maltotriose), EC 3.2.1.20
   H2O + maltotriose => D-glucose + Maltose  (cytosol)
   Genes: IK7_RS08155 or WP_001044745.1 or WP_050552458.1

19. Alpha-Glucosidase, EC 3.2.1.20
   H2O + Maltose => 2 D-glucose  (cytosol)
   Genes: (IK7_RS08155 or WP_001044745.1 or WP_050552458.1) or IK7_RS24480

20. maltose O-acetyltransferase, EC 2.3.1.79
   Acetyl-CoA + Maltose <=> Acetyl-maltose + CoA  (cytosol)
   Genes: (WP_000845584.1 or IK7_RS04525) or IK7_RS15910

21. trehalose-6-phosphate hydrolase, EC 3.2.1.93
   H2O + alpha,alpha-Trehalose 6-phosphate => D-Glucose 6-phosphate + D-glucose  (cytosol)
   Genes: IK7_RS25560

Genes: IK7_RS08155, WP_050552458.1, WP_001044745.1, IK7_RS04905, WP_000648807.1, IK7_RS11920, WP_001227506.1, IK7_RS03485, WP_000494102.1, IK7_RS03480, IK7_RS24480, WP_000845584.1, IK7_RS04525, IK7_RS15910, WP_000658370.1, IK7_RS04385, IK7_RS25400, WP_000150183.1, IK7_RS25560